One subsystem of 1946696.0 (lanl/friendlyNets), a genome-scale metabolic model of Lachnoclostridium sp. UBA6475: 6 reactions and 1 gene.
The model file names no subsystems; reactions are grouped by the subsystem or pathway that their identifiers have in BiGG, VMH, KEGG or MetaCyc, so a group may be only a fragment of its pathway.

1. Biotin:CoA ligase (AMP-forming), EC 6.2.1.11, 6.3.4.10, 6.3.4.11
   BIOT + ATP -> PPi + Biotinyl-5-AMP  (cytosol)
   Genes: WP_065547755.1

2. Biotinyl-5'-AMP:apo-[carboxylase] ligase (AMP-forming), EC 6.3.4.10, 6.3.4.11, 6.3.4.15
   Biotinyl-5-AMP + Apo-[carboxylase] <-> AMP + H+ + Holo-[carboxylase]  (cytosol)
   Genes: WP_065547755.1

3. pimelyl-[acyl-carrier protein] methyl ester hydrolase, EC 3.1.1.85
   O-[S-(6-methoxycarbonylhexanoyl)pantetheine-4'-phosphoryl]-L-serine(1-) residue + H2O -> Methanol + 7-Hydroxy-7-oxoheptanoyl-[acyl-carrier protein]  (cytosol)

4. RXN-11484, EC 2.3.1.47
   L-Alanine + H+ + 7-Hydroxy-7-oxoheptanoyl-[acyl-carrier protein] -> CO2 + 8-Amino-7-oxononanoate + ACP  (cytosol)

5. S-Adenosyl-L-methionine:8-amino-7-oxononanoate aminotransferase, EC 2.6.1.62
   8-Amino-7-oxononanoate + S-Adenosyl-L-methionine -> 7-8-Diaminononanoate + S-Adenosyl-4-methylthio-2-oxobutanoate  (cytosol)

6. 7,8-Diaminononanoate:carbon-dioxide cyclo-ligase, EC 6.3.3.3
   ATP + CO2 + 7-8-Diaminononanoate -> ADP + Phosphate + 3 H+ + Dethiobiotin  (cytosol)

Subsystem: Biotin metabolism